Proline Synthesis in Agrobacterium fabrum str. C58
Subsystem of Agrobacterium tumefaciens str. C58 SEED model (ModelSEED/ProjectNotebooks), a genome-scale metabolic model of Agrobacterium fabrum str. C58. It holds 4 reactions and 4 genes.

1. ATP:L-glutamate 5-phosphotransferase (rxn00179), EC 2.7.2.11
   ATP + L-Glutamate + H+ <=> ADP + L-Glutamyl 5-phosphate  (cytosol)
   Genes: peg.2069

2. L-Glutamate-5-semialdehyde:NADP+ 5-oxidoreductase (phosphorylationg) (rxn02373), EC 1.2.1.41
   NADPH + L-Glutamyl 5-phosphate => NADP + Phosphate + L-Glutamate5-semialdehyde  (cytosol)
   Genes: peg.2068

3. L-Proline:NAD+ 5-oxidoreductase (rxn00929), EC 1.5.1.2
   NAD + L-Proline <=> NADH + H+ + 1-Pyrroline-5-carboxylate  (cytosol)
   Genes: peg.3403 or peg.65

4. L-Proline:NADP+ 5-oxidoreductase (rxn00931), EC 1.5.1.2
   NADP + L-Proline <=> NADPH + H+ + 1-Pyrroline-5-carboxylate  (cytosol)
   Genes: peg.3403 or peg.65

Genes: peg.2069, peg.3403, peg.65, peg.2068